Reactions with no subsystem in an organism or community that the file does not name
Subsystem of bin28.fa_assembly.RAST.mdl (vicru93/Community-scale-metabolic-modelling-in-AD), a genome-scale metabolic model of an organism or community that the file does not name. It holds 65 reactions and 262 genes.

- ATP + CoA + fa6 → PPi + AMP + fa6coa in the cytosol. FACOAL160(ISO) (EC 6.2.1.3), encoded by bin28.fa_assembly.RAST.CDS.61 and bin28.fa_assembly.RAST.CDS.61_mRNA and bin28.fa_assembly.RAST.CDS.1302 and bin28.fa_assembly.RAST.CDS.1302_mRNA and bin28.fa_assembly.RAST.CDS.396_mRNA and bin28.fa_assembly.RAST.CDS.396.
- CoA + Myristoyl-ACP ⇌ Myristoyl-CoA + ACP in the cytosol. [Acyl-carrier-protein] acetyltransferase, encoded by bin28.fa_assembly.RAST.CDS.1306_mRNA and bin28.fa_assembly.RAST.CDS.1306.
- 0.0185166 DNA + 0.520917 Protein + 0.0580167 mRNA + 0.00665309 CoA + 0.00665309 ACP + 0.00665309 NAD + 0.00665309 NADP + 0.00665309 K+ + 0.00665309 Mg + 0.00665309 fe3 + 0.00665309 Ca2+ + 0.00665309 Cl- + 0.00665309 Co2+ + 0.00665309 Cu2+ + 0.00665309 FAD + 0.00665309 Fe2+ + 0.00665309 Mn2+ + 0.00665309 Sulfate + 0.00665309 Zn2+ + 0.00665309 Pyridoxal phosphate + 0.00665309 Riboflavin + 0.00665309 S-Adenosyl-L-methionine + 0.00665309 10-Formyltetrahydrofolate + 0.00665309 Tetrahydrofolate + 0.00665309 5-Methyltetrahydrofolate + 0.00665309 GSH + 0.00665309 Heme + 0.00665309 Siroheme + 0.00665309 Spermidine + 0.00665309 Putrescine + 0.00665309 TPP + 0.00665309 Ubiquinone-8 + 0.00665309 2-Demethylmenaquinone 8 + 0.00665309 Menaquinone 8 + 0.00665309 Calomide + 0.00665309 BIOT + 0.00665309 FMN + 0.00665309 UDP-N-acetylglucosamine + 0.0225795 Stearoylcardiolipin (B. subtilis) + 0.0225795 Phosphatidylglycerol dioctadecanoyl + 0.0225795 phosphatidylethanolamine dioctadecanoyl + 0.00300115 Stearoyllipoteichoic acid (n=24), linked, unsubstituted + 0.00300115 Stearoyllipoteichoic acid (n=24), linked, glucose substituted + 0.00300115 Stearoyllipoteichoic acid (n=24), linked, N-acetyl-D-glucosamine + 0.00300115 Stearoyllipoteichoic acid (n=24), linked, D-alanine substituted + 0.00300115 glycerol teichoic acid (n=45), linked, unsubstituted + 0.00300115 glycerol teichoic acid (n=45), linked, D-ala substituted + 0.00300115 glycerol teichoic acid (n=45), linked, glucose substituted + 0.00300115 tcam + 0.00300115 Bactoprenyl diphosphate + 0.00300115 Peptidoglycan polymer (n subunits) + 40 ATP + 40 H2O → 0.00665309 apo-ACP + 39.9933 Phosphate + 0.00665309 Dimethylbenzimidazole + 0.00665309 Cobinamide + 0.0120046 Peptidoglycan polymer (n-1 subunits) + 40 ADP + 40 H+ + Biomass in the cytosol. GramNegativeBiomass, no gene assigned.
- Prenol-45n teichoic acid-glucose substituted + Peptidoglycan polymer (n-1 subunits) ⇌ H+ + Undecaprenylphosphate + glycerol teichoic acid (n=45), linked, glucose substituted in the cytosol. Teichoic acid (glucose substituted) export (EC 3.6.3.40), encoded by bin28.fa_assembly.RAST.CDS.1355_mRNA and bin28.fa_assembly.RAST.CDS.1355.
- Prenol-45n teichoic acid + Peptidoglycan polymer (n-1 subunits) ⇌ H+ + Undecaprenylphosphate + glycerol teichoic acid (n=45), linked, unsubstituted in the cytosol. Teichoic acid (unsubstituted) export (EC 3.6.3.40), encoded by bin28.fa_assembly.RAST.CDS.1355_mRNA and bin28.fa_assembly.RAST.CDS.1355.
- Prenol-45n teichoic acid-alanine substituted + Peptidoglycan polymer (n-1 subunits) ⇌ H+ + Undecaprenylphosphate + glycerol teichoic acid (n=45), linked, D-ala substituted in the cytosol. Teichoic acid (D-alanine substituted) export (EC 3.6.3.40), encoded by bin28.fa_assembly.RAST.CDS.1355_mRNA and bin28.fa_assembly.RAST.CDS.1355.
- Undecaprenyl-diphospho-N-acetylmuramoyl--N-acetylglucosamine-L-ala-D-glu-meso-2-6-diaminopimeloyl-D-ala-D-ala + Peptidoglycan polymer (n-1 subunits) ⇌ Bactoprenyl diphosphate + Peptidoglycan polymer (n subunits) in the cytosol. Peptidoglycan subunit synthesis, encoded by bin28.fa_assembly.RAST.CDS.211 and bin28.fa_assembly.RAST.CDS.433 and bin28.fa_assembly.RAST.CDS.1243.
- H2O + Gly-Phe ⇌ Glycine + L-Phenylalanine in the cytosol. Gly-Phe aminopeptidase (EC 3.4.11.2), encoded by (bin28.fa_assembly.RAST.CDS.1630_mRNA and bin28.fa_assembly.RAST.CDS.1809_mRNA and bin28.fa_assembly.RAST.CDS.1809 and bin28.fa_assembly.RAST.CDS.1630) or (bin28.fa_assembly.RAST.CDS.1862 and bin28.fa_assembly.RAST.CDS.1862_mRNA).
- H2O + L-alanylglycine ⇌ Glycine + L-Alanine in the cytosol. aminopeptidase (EC 3.4.13.18), encoded by (bin28.fa_assembly.RAST.CDS.1630_mRNA and bin28.fa_assembly.RAST.CDS.1809_mRNA and bin28.fa_assembly.RAST.CDS.1809 and bin28.fa_assembly.RAST.CDS.1630) or (bin28.fa_assembly.RAST.CDS.1862 and bin28.fa_assembly.RAST.CDS.1862_mRNA).
- H2O + Gly-Tyr ⇌ Glycine + L-Tyrosine in the cytosol. Gly-Try aminopeptidase (EC 3.4.11.2), encoded by (bin28.fa_assembly.RAST.CDS.1630_mRNA and bin28.fa_assembly.RAST.CDS.1809_mRNA and bin28.fa_assembly.RAST.CDS.1809 and bin28.fa_assembly.RAST.CDS.1630) or (bin28.fa_assembly.RAST.CDS.1862 and bin28.fa_assembly.RAST.CDS.1862_mRNA).
- H2O + Gly-Gln ⇌ Glycine + L-Glutamine in the cytosol. aminopeptidase (EC 3.4.13.18), encoded by (bin28.fa_assembly.RAST.CDS.1630_mRNA and bin28.fa_assembly.RAST.CDS.1809_mRNA and bin28.fa_assembly.RAST.CDS.1809 and bin28.fa_assembly.RAST.CDS.1630) or (bin28.fa_assembly.RAST.CDS.1862 and bin28.fa_assembly.RAST.CDS.1862_mRNA).
- H2O + Gly-Cys ⇌ Glycine + L-Cysteine in the cytosol. Gly-Cys aminopeptidase (EC 3.4.11.2), encoded by (bin28.fa_assembly.RAST.CDS.1630_mRNA and bin28.fa_assembly.RAST.CDS.1809_mRNA and bin28.fa_assembly.RAST.CDS.1809 and bin28.fa_assembly.RAST.CDS.1630) or (bin28.fa_assembly.RAST.CDS.1862 and bin28.fa_assembly.RAST.CDS.1862_mRNA).
- 0.493258 L-Glutamate + 27.0994 H2O + 34.842 ATP + 0.773571 Glycine + 0.505647 L-Alanine + 0.611733 L-Lysine + 0.280313 L-Aspartate + 0.365491 L-Arginine + 0.493258 L-Glutamine + 0.409629 L-Serine + 0.214494 L-Methionine + 0.102988 L-Tryptophan + 0.332968 L-Phenylalanine + 0.209848 L-Tyrosine + 0.107634 L-Cysteine + 0.656645 L-Leucine + 0.154869 L-Histidine + 0.304318 L-Proline + 0.280313 L-Asparagine + 0.581533 L-Valine + 0.353101 L-Threonine + 0.511068 L-Isoleucine → Protein + 34.842 ADP + 34.842 Phosphate + 34.842 H+ in the cytosol. Protein synthesis (B. subtilis), encoded by bin28.fa_assembly.RAST.CDS.1605_mRNA and bin28.fa_assembly.RAST.CDS.1806 and bin28.fa_assembly.RAST.CDS.1158_mRNA and bin28.fa_assembly.RAST.CDS.608 and bin28.fa_assembly.RAST.CDS.389 and bin28.fa_assembly.RAST.CDS.460_mRNA and bin28.fa_assembly.RAST.CDS.1704_mRNA and bin28.fa_assembly.RAST.CDS.377 and bin28.fa_assembly.RAST.CDS.804_mRNA and bin28.fa_assembly.RAST.CDS.1697_mRNA and bin28.fa_assembly.RAST.CDS.555_mRNA and bin28.fa_assembly.RAST.CDS.375_mRNA and bin28.fa_assembly.RAST.CDS.1701_mRNA and bin28.fa_assembly.RAST.CDS.746 and bin28.fa_assembly.RAST.CDS.1027 and bin28.fa_assembly.RAST.CDS.1700_mRNA and bin28.fa_assembly.RAST.CDS.1249 and bin28.fa_assembly.RAST.CDS.1925 and bin28.fa_assembly.RAST.CDS.1246 and bin28.fa_assembly.RAST.CDS.392 and bin28.fa_assembly.RAST.CDS.1439 and bin28.fa_assembly.RAST.CDS.2022_mRNA and bin28.fa_assembly.RAST.CDS.1160_mRNA and bin28.fa_assembly.RAST.CDS.390_mRNA and bin28.fa_assembly.RAST.CDS.379_mRNA and bin28.fa_assembly.RAST.CDS.459 and bin28.fa_assembly.RAST.CDS.675_mRNA and bin28.fa_assembly.RAST.CDS.1060 and bin28.fa_assembly.RAST.CDS.2103 and bin28.fa_assembly.RAST.CDS.2103_mRNA and bin28.fa_assembly.RAST.CDS.394 and bin28.fa_assembly.RAST.CDS.380_mRNA and bin28.fa_assembly.RAST.CDS.459_mRNA and bin28.fa_assembly.RAST.CDS.1699 and bin28.fa_assembly.RAST.CDS.1526 and bin28.fa_assembly.RAST.CDS.1438_mRNA and bin28.fa_assembly.RAST.CDS.458 and bin28.fa_assembly.RAST.CDS.393 and bin28.fa_assembly.RAST.CDS.730 and bin28.fa_assembly.RAST.CDS.746_mRNA and bin28.fa_assembly.RAST.CDS.1436 and bin28.fa_assembly.RAST.CDS.375 and bin28.fa_assembly.RAST.CDS.1249_mRNA and bin28.fa_assembly.RAST.CDS.1526_mRNA and bin28.fa_assembly.RAST.CDS.379 and bin28.fa_assembly.RAST.CDS.571 and bin28.fa_assembly.RAST.CDS.2084 and bin28.fa_assembly.RAST.CDS.1605 and bin28.fa_assembly.RAST.CDS.201 and bin28.fa_assembly.RAST.CDS.608_mRNA and bin28.fa_assembly.RAST.CDS.109 and bin28.fa_assembly.RAST.CDS.201_mRNA and bin28.fa_assembly.RAST.CDS.2021_mRNA and bin28.fa_assembly.RAST.CDS.428_mRNA and bin28.fa_assembly.RAST.CDS.675 and bin28.fa_assembly.RAST.CDS.376_mRNA and bin28.fa_assembly.RAST.CDS.1246_mRNA and bin28.fa_assembly.RAST.CDS.1696_mRNA and bin28.fa_assembly.RAST.CDS.552_mRNA and bin28.fa_assembly.RAST.CDS.399 and bin28.fa_assembly.RAST.CDS.1232 and bin28.fa_assembly.RAST.CDS.2084_mRNA and bin28.fa_assembly.RAST.CDS.1028_mRNA and bin28.fa_assembly.RAST.CDS.1159 and bin28.fa_assembly.RAST.CDS.1699_mRNA and bin28.fa_assembly.RAST.CDS.552 and bin28.fa_assembly.RAST.CDS.571_mRNA and bin28.fa_assembly.RAST.CDS.1265_mRNA and bin28.fa_assembly.RAST.CDS.1265 and bin28.fa_assembly.RAST.CDS.827 and bin28.fa_assembly.RAST.CDS.551_mRNA and bin28.fa_assembly.RAST.CDS.804 and bin28.fa_assembly.RAST.CDS.1701 and bin28.fa_assembly.RAST.CDS.827_mRNA and bin28.fa_assembly.RAST.CDS.556 and bin28.fa_assembly.RAST.CDS.1028 and bin28.fa_assembly.RAST.CDS.376 and bin28.fa_assembly.RAST.CDS.394_mRNA and bin28.fa_assembly.RAST.CDS.1160 and bin28.fa_assembly.RAST.CDS.674_mRNA and bin28.fa_assembly.RAST.CDS.395_mRNA and bin28.fa_assembly.RAST.CDS.2107 and bin28.fa_assembly.RAST.CDS.1878_mRNA and bin28.fa_assembly.RAST.CDS.458_mRNA and bin28.fa_assembly.RAST.CDS.388 and bin28.fa_assembly.RAST.CDS.1232_mRNA and bin28.fa_assembly.RAST.CDS.1060_mRNA and bin28.fa_assembly.RAST.CDS.659_mRNA and bin28.fa_assembly.RAST.CDS.553 and bin28.fa_assembly.RAST.CDS.1925_mRNA and bin28.fa_assembly.RAST.CDS.428 and bin28.fa_assembly.RAST.CDS.460 and bin28.fa_assembly.RAST.CDS.172_mRNA and bin28.fa_assembly.RAST.CDS.1698_mRNA and bin28.fa_assembly.RAST.CDS.553_mRNA and bin28.fa_assembly.RAST.CDS.657 and bin28.fa_assembly.RAST.CDS.1698 and bin28.fa_assembly.RAST.CDS.1242 and bin28.fa_assembly.RAST.CDS.659 and bin28.fa_assembly.RAST.CDS.1437 and bin28.fa_assembly.RAST.CDS.1697 and bin28.fa_assembly.RAST.CDS.1748 and bin28.fa_assembly.RAST.CDS.1700 and bin28.fa_assembly.RAST.CDS.166 and bin28.fa_assembly.RAST.CDS.551 and bin28.fa_assembly.RAST.CDS.1159_mRNA and bin28.fa_assembly.RAST.CDS.378_mRNA and bin28.fa_assembly.RAST.CDS.1748_mRNA and bin28.fa_assembly.RAST.CDS.380 and bin28.fa_assembly.RAST.CDS.392_mRNA and bin28.fa_assembly.RAST.CDS.378 and bin28.fa_assembly.RAST.CDS.674 and bin28.fa_assembly.RAST.CDS.390 and bin28.fa_assembly.RAST.CDS.555 and bin28.fa_assembly.RAST.CDS.109_mRNA and bin28.fa_assembly.RAST.CDS.395 and bin28.fa_assembly.RAST.CDS.1878 and bin28.fa_assembly.RAST.CDS.1704 and bin28.fa_assembly.RAST.CDS.166_mRNA and bin28.fa_assembly.RAST.CDS.2022 and bin28.fa_assembly.RAST.CDS.377_mRNA and bin28.fa_assembly.RAST.CDS.1027_mRNA and bin28.fa_assembly.RAST.CDS.2107_mRNA and bin28.fa_assembly.RAST.CDS.1696 and bin28.fa_assembly.RAST.CDS.393_mRNA and bin28.fa_assembly.RAST.CDS.388_mRNA and bin28.fa_assembly.RAST.CDS.391 and bin28.fa_assembly.RAST.CDS.556_mRNA and bin28.fa_assembly.RAST.CDS.391_mRNA and bin28.fa_assembly.RAST.CDS.1437_mRNA and bin28.fa_assembly.RAST.CDS.172 and bin28.fa_assembly.RAST.CDS.1438 and bin28.fa_assembly.RAST.CDS.2021 and bin28.fa_assembly.RAST.CDS.1158.
- H2O + Gly-Leu ⇌ Glycine + L-Leucine in the cytosol. Gly-Leu aminopeptidase (EC 3.4.11.2), encoded by (bin28.fa_assembly.RAST.CDS.1630_mRNA and bin28.fa_assembly.RAST.CDS.1809_mRNA and bin28.fa_assembly.RAST.CDS.1809 and bin28.fa_assembly.RAST.CDS.1630) or (bin28.fa_assembly.RAST.CDS.1862 and bin28.fa_assembly.RAST.CDS.1862_mRNA).
- H2O + Gly-Met ⇌ Glycine + L-Methionine in the cytosol. aminopeptidase (EC 3.4.13.18), encoded by (bin28.fa_assembly.RAST.CDS.1630_mRNA and bin28.fa_assembly.RAST.CDS.1809_mRNA and bin28.fa_assembly.RAST.CDS.1809 and bin28.fa_assembly.RAST.CDS.1630) or (bin28.fa_assembly.RAST.CDS.1862 and bin28.fa_assembly.RAST.CDS.1862_mRNA).
- H2O + gly-asn-L ⇌ Glycine + L-Asparagine in the cytosol. methionyl aminopeptidase, encoded by (bin28.fa_assembly.RAST.CDS.1630_mRNA and bin28.fa_assembly.RAST.CDS.1809_mRNA and bin28.fa_assembly.RAST.CDS.1809 and bin28.fa_assembly.RAST.CDS.1630) or (bin28.fa_assembly.RAST.CDS.1862 and bin28.fa_assembly.RAST.CDS.1862_mRNA).
- H2O + H+ + met-L-ala-L ⇌ L-Alanine + L-Methionine in the cytosol. methionyl aminopeptidase, encoded by (bin28.fa_assembly.RAST.CDS.1630_mRNA and bin28.fa_assembly.RAST.CDS.1809_mRNA and bin28.fa_assembly.RAST.CDS.1809 and bin28.fa_assembly.RAST.CDS.1630) or (bin28.fa_assembly.RAST.CDS.1862 and bin28.fa_assembly.RAST.CDS.1862_mRNA).
- H2O + ala-L-Thr-L ⇌ L-Alanine + L-Threonine in the cytosol. methionyl aminopeptidase, encoded by (bin28.fa_assembly.RAST.CDS.1630_mRNA and bin28.fa_assembly.RAST.CDS.1809_mRNA and bin28.fa_assembly.RAST.CDS.1809 and bin28.fa_assembly.RAST.CDS.1630) or (bin28.fa_assembly.RAST.CDS.1862 and bin28.fa_assembly.RAST.CDS.1862_mRNA).
- H2O + Ala-Gln ⇌ L-Alanine + L-Glutamine in the cytosol. aminopeptidase (EC 3.4.13.18), encoded by bin28.fa_assembly.RAST.CDS.1862 and bin28.fa_assembly.RAST.CDS.1862_mRNA.
- H2O + ala-L-glu-L ⇌ L-Glutamate + L-Alanine in the cytosol. methionyl aminopeptidase, encoded by (bin28.fa_assembly.RAST.CDS.1630_mRNA and bin28.fa_assembly.RAST.CDS.1809_mRNA and bin28.fa_assembly.RAST.CDS.1809 and bin28.fa_assembly.RAST.CDS.1630) or (bin28.fa_assembly.RAST.CDS.1862 and bin28.fa_assembly.RAST.CDS.1862_mRNA).
- ATP + L-Glutamate + 10-Formyltetrahydrofolate → ADP + Phosphate + H+ + 10-Formyl-THF-L-glutamate in the cytosol. 10-Formyltetrahydrofolate:L-glutamate ligase (ADP-forming) (EC 6.3.2.12, 6.3.2.17), encoded by bin28.fa_assembly.RAST.CDS.1933 and bin28.fa_assembly.RAST.CDS.896.
- H2O + ala-L-asp-L ⇌ L-Alanine + L-Aspartate in the cytosol. aminopeptidase (EC 3.4.13.18), encoded by (bin28.fa_assembly.RAST.CDS.1630_mRNA and bin28.fa_assembly.RAST.CDS.1809_mRNA and bin28.fa_assembly.RAST.CDS.1809 and bin28.fa_assembly.RAST.CDS.1630) or (bin28.fa_assembly.RAST.CDS.1862 and bin28.fa_assembly.RAST.CDS.1862_mRNA).
- H2O + Ala-His ⇌ L-Alanine + L-Histidine in the cytosol. aminopeptidase (EC 3.4.13.18), encoded by (bin28.fa_assembly.RAST.CDS.1630_mRNA and bin28.fa_assembly.RAST.CDS.1809_mRNA and bin28.fa_assembly.RAST.CDS.1809 and bin28.fa_assembly.RAST.CDS.1630) or (bin28.fa_assembly.RAST.CDS.1862 and bin28.fa_assembly.RAST.CDS.1862_mRNA).
- NAD + TTP → NADP + H+ + dTDP in the cytosol. NAD kinase (dTTP) (EC 2.7.1.23), encoded by bin28.fa_assembly.RAST.CDS.1828_mRNA and bin28.fa_assembly.RAST.CDS.1828 and bin28.fa_assembly.RAST.CDS.1827 and bin28.fa_assembly.RAST.CDS.1827_mRNA.
- H2O + gly-pro-L → Glycine + L-Proline in the cytosol. methionyl aminopeptidase, encoded by (bin28.fa_assembly.RAST.CDS.1630_mRNA and bin28.fa_assembly.RAST.CDS.1809_mRNA and bin28.fa_assembly.RAST.CDS.1809 and bin28.fa_assembly.RAST.CDS.1630) or (bin28.fa_assembly.RAST.CDS.1862 and bin28.fa_assembly.RAST.CDS.1862_mRNA).
- ATP + CoA + fa4 → PPi + AMP + fa4coa in the cytosol. FACOAL150(anteiso) (EC 6.2.1.3), encoded by bin28.fa_assembly.RAST.CDS.61 and bin28.fa_assembly.RAST.CDS.61_mRNA and bin28.fa_assembly.RAST.CDS.1302 and bin28.fa_assembly.RAST.CDS.1302_mRNA and bin28.fa_assembly.RAST.CDS.396_mRNA and bin28.fa_assembly.RAST.CDS.396.
- H2O + NAD + Aminoacetaldehyde → NADH + Glycine + 2 H+ in the cytosol. aldehyde dehydrogenase (aminoacetaldehyde, NAD), encoded by bin28.fa_assembly.RAST.CDS.40_mRNA and bin28.fa_assembly.RAST.CDS.40.
- H2O + Ala-Leu → L-Alanine + L-Leucine in the cytosol. aminopeptidase (EC 3.4.13.18), encoded by (bin28.fa_assembly.RAST.CDS.1630_mRNA and bin28.fa_assembly.RAST.CDS.1809_mRNA and bin28.fa_assembly.RAST.CDS.1809 and bin28.fa_assembly.RAST.CDS.1630) or (bin28.fa_assembly.RAST.CDS.1862 and bin28.fa_assembly.RAST.CDS.1862_mRNA).
- H2O + NH3 + Acetylphosphate + trdox → Phosphate + Glycine + H+ + trdrd in the cytosol. acetyl-phosphate ammonia:thioredoxin disulfide oxidoreductase(glycine-forming) (EC 1.21.4.2), encoded by bin28.fa_assembly.RAST.CDS.1618 and bin28.fa_assembly.RAST.CDS.1622 and bin28.fa_assembly.RAST.CDS.1621.
- ATP + CoA + fa12 → PPi + AMP + fa12coa in the cytosol. FACOAL170(anteiso) (EC 6.2.1.3), encoded by bin28.fa_assembly.RAST.CDS.61 and bin28.fa_assembly.RAST.CDS.61_mRNA and bin28.fa_assembly.RAST.CDS.1302 and bin28.fa_assembly.RAST.CDS.1302_mRNA and bin28.fa_assembly.RAST.CDS.396_mRNA and bin28.fa_assembly.RAST.CDS.396.
- NADH + H2O2 + H+ → 2 H2O + NAD in the cytosol. NADH:hydrogen-peroxide oxidoreductase (EC 1.11.1.1), encoded by bin28.fa_assembly.RAST.CDS.992 and bin28.fa_assembly.RAST.CDS.991 and bin28.fa_assembly.RAST.CDS.419_mRNA and bin28.fa_assembly.RAST.CDS.992_mRNA and bin28.fa_assembly.RAST.CDS.419 and bin28.fa_assembly.RAST.CDS.991_mRNA.
- hexadecanoyl-acp + Malonyl-acyl-carrierprotein- → CO2 + ACP + 3-Oxooctodecanoyl-ACP in the cytosol. 3-Oxooctodecanoyl-ACP:malonyl-[acyl-carrier-protein] C-acyltransferase (decarboxylating) (EC 2.3.1.0), encoded by bin28.fa_assembly.RAST.CDS.1304_mRNA and bin28.fa_assembly.RAST.CDS.1304.
- NADPH + H+ + 3-Oxooctodecanoyl-ACP ⇌ NADP + 3-Hydroxyoctodecanoyl-ACP in the cytosol. 3-Hydroxyoctodecanoyl-ACP:NADP+ oxidoreductase (EC 1.1.1.0), encoded by bin28.fa_assembly.RAST.CDS.1305.
- 0.516638 dATP + 0.516638 dGTP + 0.516638 dCTP + 0.516638 TTP → DNA + 2.06655 PPi in the cytosol. DNA synthesis, encoded by bin28.fa_assembly.RAST.CDS.21 and bin28.fa_assembly.RAST.CDS.944_mRNA and bin28.fa_assembly.RAST.CDS.411_mRNA and bin28.fa_assembly.RAST.CDS.1934_mRNA and bin28.fa_assembly.RAST.CDS.18_mRNA and bin28.fa_assembly.RAST.CDS.411 and bin28.fa_assembly.RAST.CDS.715 and bin28.fa_assembly.RAST.CDS.1988_mRNA and bin28.fa_assembly.RAST.CDS.953_mRNA and bin28.fa_assembly.RAST.CDS.326_mRNA and bin28.fa_assembly.RAST.CDS.18 and bin28.fa_assembly.RAST.CDS.397 and bin28.fa_assembly.RAST.CDS.400_mRNA and bin28.fa_assembly.RAST.CDS.1988 and bin28.fa_assembly.RAST.CDS.397_mRNA and bin28.fa_assembly.RAST.CDS.1247 and bin28.fa_assembly.RAST.CDS.715_mRNA and bin28.fa_assembly.RAST.CDS.326 and bin28.fa_assembly.RAST.CDS.731 and bin28.fa_assembly.RAST.CDS.953 and bin28.fa_assembly.RAST.CDS.944 and bin28.fa_assembly.RAST.CDS.213 and bin28.fa_assembly.RAST.CDS.485 and bin28.fa_assembly.RAST.CDS.213_mRNA and bin28.fa_assembly.RAST.CDS.520 and bin28.fa_assembly.RAST.CDS.1247_mRNA and bin28.fa_assembly.RAST.CDS.21_mRNA and bin28.fa_assembly.RAST.CDS.214_mRNA and bin28.fa_assembly.RAST.CDS.400 and bin28.fa_assembly.RAST.CDS.214 and bin28.fa_assembly.RAST.CDS.520_mRNA and bin28.fa_assembly.RAST.CDS.731_mRNA and bin28.fa_assembly.RAST.CDS.485_mRNA and bin28.fa_assembly.RAST.CDS.1934.
- ATP + CoA + fa1 → PPi + AMP + fa1coa in the cytosol. FACOAL140(ISO) (EC 6.2.1.3), encoded by bin28.fa_assembly.RAST.CDS.61 and bin28.fa_assembly.RAST.CDS.61_mRNA and bin28.fa_assembly.RAST.CDS.1302 and bin28.fa_assembly.RAST.CDS.1302_mRNA and bin28.fa_assembly.RAST.CDS.396_mRNA and bin28.fa_assembly.RAST.CDS.396.
- H2O + alpha-Methyl-D-glucoside ⇌ D-Glucose + Methanol in the cytosol. beta-glucosidase (methyl-alpha-D-glucoside) (EC 3.2.1.21), encoded by bin28.fa_assembly.RAST.CDS.1770_mRNA and bin28.fa_assembly.RAST.CDS.818 and bin28.fa_assembly.RAST.CDS.1413 and bin28.fa_assembly.RAST.CDS.325_mRNA and bin28.fa_assembly.RAST.CDS.818_mRNA and bin28.fa_assembly.RAST.CDS.325 and bin28.fa_assembly.RAST.CDS.464 and bin28.fa_assembly.RAST.CDS.464_mRNA and bin28.fa_assembly.RAST.CDS.1413_mRNA and bin28.fa_assembly.RAST.CDS.1770.
- H2O + beta-Methylglucoside ⇌ D-Glucose + Methanol in the cytosol. beta-glucosidase (EC 3.2.1.21), encoded by bin28.fa_assembly.RAST.CDS.1770_mRNA and bin28.fa_assembly.RAST.CDS.818 and bin28.fa_assembly.RAST.CDS.1413 and bin28.fa_assembly.RAST.CDS.325_mRNA and bin28.fa_assembly.RAST.CDS.818_mRNA and bin28.fa_assembly.RAST.CDS.325 and bin28.fa_assembly.RAST.CDS.464 and bin28.fa_assembly.RAST.CDS.464_mRNA and bin28.fa_assembly.RAST.CDS.1413_mRNA and bin28.fa_assembly.RAST.CDS.1770.
- 4a-Hydroxytetrahydrobiopterin ⇌ H2O + Dihydrobiopterin in the cytosol. 4a-hydroxytetrahydrobiopterin hydro-lyase (EC 4.2.1.96), encoded by bin28.fa_assembly.RAST.CDS.537_mRNA and bin28.fa_assembly.RAST.CDS.537.
- ATP + CoA + fa11 → PPi + AMP + fa11coa in the cytosol. FACOAL170(ISO) (EC 6.2.1.3), encoded by bin28.fa_assembly.RAST.CDS.61 and bin28.fa_assembly.RAST.CDS.61_mRNA and bin28.fa_assembly.RAST.CDS.1302 and bin28.fa_assembly.RAST.CDS.1302_mRNA and bin28.fa_assembly.RAST.CDS.396_mRNA and bin28.fa_assembly.RAST.CDS.396.
- ATP + CoA + fa3 → PPi + AMP + fa3coa in the cytosol. FACOAL150(ISO) (EC 6.2.1.3), encoded by bin28.fa_assembly.RAST.CDS.61 and bin28.fa_assembly.RAST.CDS.61_mRNA and bin28.fa_assembly.RAST.CDS.1302 and bin28.fa_assembly.RAST.CDS.1302_mRNA and bin28.fa_assembly.RAST.CDS.396_mRNA and bin28.fa_assembly.RAST.CDS.396.
- Phosphate + Glycogen ⇌ Glucose-1-phosphate + glycogen(n-1) in the cytosol. 1,4-alpha-glucan-branching enzyme, encoded by bin28.fa_assembly.RAST.CDS.643_mRNA and bin28.fa_assembly.RAST.CDS.643.
- 0.524959 ATP + 0.647183 GTP + 0.398729 CTP + 0.430787 UTP → mRNA + 2.00166 PPi in the cytosol. mRNA synthesis, encoded by bin28.fa_assembly.RAST.CDS.1710 and bin28.fa_assembly.RAST.CDS.171 and bin28.fa_assembly.RAST.CDS.1787 and bin28.fa_assembly.RAST.CDS.945 and bin28.fa_assembly.RAST.CDS.945_mRNA and bin28.fa_assembly.RAST.CDS.1153 and bin28.fa_assembly.RAST.CDS.1296_mRNA and bin28.fa_assembly.RAST.CDS.640 and bin28.fa_assembly.RAST.CDS.234_mRNA and bin28.fa_assembly.RAST.CDS.1710_mRNA and bin28.fa_assembly.RAST.CDS.1320_mRNA and bin28.fa_assembly.RAST.CDS.639_mRNA and bin28.fa_assembly.RAST.CDS.1787_mRNA and bin28.fa_assembly.RAST.CDS.640_mRNA and bin28.fa_assembly.RAST.CDS.1440 and bin28.fa_assembly.RAST.CDS.1297 and bin28.fa_assembly.RAST.CDS.639 and bin28.fa_assembly.RAST.CDS.1440_mRNA and bin28.fa_assembly.RAST.CDS.1296 and bin28.fa_assembly.RAST.CDS.1153_mRNA and bin28.fa_assembly.RAST.CDS.1320 and bin28.fa_assembly.RAST.CDS.234 and bin28.fa_assembly.RAST.CDS.1297_mRNA and bin28.fa_assembly.RAST.CDS.19_mRNA and bin28.fa_assembly.RAST.CDS.171_mRNA and bin28.fa_assembly.RAST.CDS.19.
- H2O + Cystathionine → NH3 + Pyruvate + Homocysteine in the cytosol. Cystathionine L-homocysteine-lyase (deaminating) (EC 4.4.1.8), encoded by bin28.fa_assembly.RAST.CDS.626 and bin28.fa_assembly.RAST.CDS.1426 and bin28.fa_assembly.RAST.CDS.626_mRNA and bin28.fa_assembly.RAST.CDS.1426_mRNA.
- Pyruvate + UTP → UDP + Phosphoenolpyruvate + H+ in the cytosol. UTP:pyruvate 2-O-phosphotransferase (EC 2.7.1.40), encoded by bin28.fa_assembly.RAST.CDS.1978 and bin28.fa_assembly.RAST.CDS.1978_mRNA and bin28.fa_assembly.RAST.CDS.522_mRNA and bin28.fa_assembly.RAST.CDS.522.
- Pyruvate + CTP → Phosphoenolpyruvate + H+ + CDP in the cytosol. CTP:pyruvate 2-O-phosphotransferase (EC 2.7.1.40), encoded by bin28.fa_assembly.RAST.CDS.1978 and bin28.fa_assembly.RAST.CDS.1978_mRNA and bin28.fa_assembly.RAST.CDS.522_mRNA and bin28.fa_assembly.RAST.CDS.522.
- Pyruvate + 2-Hydroxyethyl-ThPP → TPP + ALCTT in the cytosol. 2-Acetolactate pyruvate-lyase (carboxylating) (EC 2.2.1.6), no gene assigned.
- 2 H+ + 2 Reducedferredoxin ⇌ 2 Oxidizedferredoxin + H2 in the cytosol. hydrogen:ferredoxin oxidoreductase (EC 1.12.7.2, 1.12.99.-), encoded by bin28.fa_assembly.RAST.CDS.651 and bin28.fa_assembly.RAST.CDS.751 and bin28.fa_assembly.RAST.CDS.1088 and bin28.fa_assembly.RAST.CDS.1088_mRNA and bin28.fa_assembly.RAST.CDS.651_mRNA.
- Formate + 2 H+ + Oxidized-Factor-F420 ⇌ CO2 + Reduced-Factor-F420 in the cytosol. [c0] (EC 1.17.98.3), encoded by bin28.fa_assembly.RAST.CDS.239_mRNA and bin28.fa_assembly.RAST.CDS.239.
- H2O + 5-Hydroxyisourate → CO2 + H+ + (R)-Allantoin in the cytosol. rxn04132, no gene assigned.
- H2O + 5-Hydroxyisourate → CO2 + H+ + Allantoin in the cytosol. rxn04133, no gene assigned.
- NH3 + Glyoxalate → H2O + Iminoglycine in the cytosol. RXN-13329, no gene assigned.
- S-Adenosyl-L-methionine + Putrescine → 5-Methylthioadenosine + CO2 + Spermidine in the cytosol. Spermidine synthase, no gene assigned.
- Isopentenyldiphosphate + all-trans-Heptaprenyl diphosphate → Farnesylfarnesylgeraniol + PPi + H+ in the cytosol. rxn12008 (EC 2.5.1.-), no gene assigned.
- 2 Phosphatidylglycerol dioctadecanoyl → Glycerol + Stearoylcardiolipin (B. subtilis) in the cytosol. stearoyl-cardiolipin synthase, no gene assigned.
- 30 UDP-N-acetyl-D-galactosamine + H2O + 30 UDP-glucose → 30 UDP + 30 H+ + 30 UMP + tcam in the cytosol. TECA4S, no gene assigned.
- 1,2-Diacyl-sn-glycerol dioctadecanoyl + UDP-glucose → Monoglucosyl-1,2 distearoylglycerol + UDP in the cytosol. stearoyl-UDP-glucosyltransferase (monoglucosyl), no gene assigned.
- UDP-glucose + Monoglucosyl-1,2 distearoylglycerol → UDP + Diglucosyl-1,2 distearoylglycerol in the cytosol. stearoyl-UDP-glucosyltransferase (diglucosyl), no gene assigned.
- 24 CDPglycerol + Diglucosyl-1,2 distearoylglycerol → 24 CMP + 24 H+ + Stearoyllipoteichoic acid (n=24), linked, unsubstituted in the cytosol. stearoyl-lipoteichoic acid synthesis (n=24), linked, unsubstituted (EC 2.7.8.12), no gene assigned.
- 24 UDP-N-acetylglucosamine + Stearoyllipoteichoic acid (n=24), linked, unsubstituted → 24 UDP + Stearoyllipoteichoic acid (n=24), linked, N-acetyl-D-glucosamine in the cytosol. stearoyl-lipoteichoic acid synthesis (n=24), linked, N-acetylglucosamine substituted (EC 2.7.8.-), no gene assigned.
- 24 UDP-glucose + Stearoyllipoteichoic acid (n=24), linked, unsubstituted → 24 UDP + Stearoyllipoteichoic acid (n=24), linked, glucose substituted in the cytosol. stearoyl-lipoteichoic acid synthesis (n=24), linked, glucose substituted (EC 2.4.1.52), no gene assigned.
- 24 ATP + 24 D-Alanine + Stearoyllipoteichoic acid (n=24), linked, unsubstituted → 24 PPi + 24 AMP + 48 H+ + Stearoyllipoteichoic acid (n=24), linked, D-alanine substituted in the cytosol. stearoyl-lipoteichoic acid synthesis (n=24), unlinked, D-alanine substituted, no gene assigned.
- 2 H+ + 2 Cytochrome c2+ + Tetrathionate → 2 Cytochrome c3+ + 2 H2S2O3 in the cytosol. Thiosulfate:ferricytochrome-c oxidoreductase (EC 1.8.2.2), no gene assigned.
- 45 CDPglycerol + N-Acetyl-beta-D-mannosaminyl-1,4-N-acetyl-D- glucosaminyldiphosphoundecaprenol → 45 CMP + 45 H+ + Prenol-45n teichoic acid in the cytosol. CDP-glycerol:poly(glycerophosphate) glycerophosphotransferase (EC 2.7.8.12), no gene assigned.
- 45 UDP-glucose + Prenol-45n teichoic acid → 45 UDP + Prenol-45n teichoic acid-glucose substituted in the cytosol. Poly(glycerol-phosphate) alpha-glucosyltransferase (EC 2.4.1.52), no gene assigned.
- 45 ATP + 45 D-Alanine + Prenol-45n teichoic acid → 45 PPi + 45 AMP + 90 H+ + Prenol-45n teichoic acid-alanine substituted in the cytosol. D-alanine-poly(phosphoribitol) ligase (EC 6.1.1.13), no gene assigned.

Genes: bin28.fa_assembly.RAST.CDS.61, bin28.fa_assembly.RAST.CDS.61_mRNA, bin28.fa_assembly.RAST.CDS.1302, bin28.fa_assembly.RAST.CDS.1302_mRNA, bin28.fa_assembly.RAST.CDS.396_mRNA, bin28.fa_assembly.RAST.CDS.396, bin28.fa_assembly.RAST.CDS.1306_mRNA, bin28.fa_assembly.RAST.CDS.1306, bin28.fa_assembly.RAST.CDS.1933, bin28.fa_assembly.RAST.CDS.896, bin28.fa_assembly.RAST.CDS.1630_mRNA, bin28.fa_assembly.RAST.CDS.1809_mRNA, bin28.fa_assembly.RAST.CDS.1809, bin28.fa_assembly.RAST.CDS.1630, bin28.fa_assembly.RAST.CDS.1862, bin28.fa_assembly.RAST.CDS.1862_mRNA, bin28.fa_assembly.RAST.CDS.1978, bin28.fa_assembly.RAST.CDS.1978_mRNA, bin28.fa_assembly.RAST.CDS.522_mRNA, bin28.fa_assembly.RAST.CDS.522, bin28.fa_assembly.RAST.CDS.1828_mRNA, bin28.fa_assembly.RAST.CDS.1828, bin28.fa_assembly.RAST.CDS.1827, bin28.fa_assembly.RAST.CDS.1827_mRNA, bin28.fa_assembly.RAST.CDS.1305, bin28.fa_assembly.RAST.CDS.40_mRNA, bin28.fa_assembly.RAST.CDS.40, bin28.fa_assembly.RAST.CDS.1355_mRNA, bin28.fa_assembly.RAST.CDS.1355, bin28.fa_assembly.RAST.CDS.1605_mRNA, bin28.fa_assembly.RAST.CDS.1806, bin28.fa_assembly.RAST.CDS.1158_mRNA, bin28.fa_assembly.RAST.CDS.608, bin28.fa_assembly.RAST.CDS.389, bin28.fa_assembly.RAST.CDS.460_mRNA, bin28.fa_assembly.RAST.CDS.1704_mRNA, bin28.fa_assembly.RAST.CDS.377, bin28.fa_assembly.RAST.CDS.804_mRNA, bin28.fa_assembly.RAST.CDS.1697_mRNA, bin28.fa_assembly.RAST.CDS.555_mRNA, bin28.fa_assembly.RAST.CDS.375_mRNA, bin28.fa_assembly.RAST.CDS.1701_mRNA, bin28.fa_assembly.RAST.CDS.746, bin28.fa_assembly.RAST.CDS.1027, bin28.fa_assembly.RAST.CDS.1700_mRNA, bin28.fa_assembly.RAST.CDS.1249, bin28.fa_assembly.RAST.CDS.1925, bin28.fa_assembly.RAST.CDS.1246, bin28.fa_assembly.RAST.CDS.392, bin28.fa_assembly.RAST.CDS.1439, bin28.fa_assembly.RAST.CDS.2022_mRNA, bin28.fa_assembly.RAST.CDS.1160_mRNA, bin28.fa_assembly.RAST.CDS.390_mRNA, bin28.fa_assembly.RAST.CDS.379_mRNA, bin28.fa_assembly.RAST.CDS.459, bin28.fa_assembly.RAST.CDS.675_mRNA, bin28.fa_assembly.RAST.CDS.1060, bin28.fa_assembly.RAST.CDS.2103, bin28.fa_assembly.RAST.CDS.2103_mRNA, bin28.fa_assembly.RAST.CDS.394, bin28.fa_assembly.RAST.CDS.380_mRNA, bin28.fa_assembly.RAST.CDS.459_mRNA, bin28.fa_assembly.RAST.CDS.1699, bin28.fa_assembly.RAST.CDS.1526, bin28.fa_assembly.RAST.CDS.1438_mRNA, bin28.fa_assembly.RAST.CDS.458, bin28.fa_assembly.RAST.CDS.393, bin28.fa_assembly.RAST.CDS.730, bin28.fa_assembly.RAST.CDS.746_mRNA, bin28.fa_assembly.RAST.CDS.1436, bin28.fa_assembly.RAST.CDS.375, bin28.fa_assembly.RAST.CDS.1249_mRNA, bin28.fa_assembly.RAST.CDS.1526_mRNA, bin28.fa_assembly.RAST.CDS.379, bin28.fa_assembly.RAST.CDS.571, bin28.fa_assembly.RAST.CDS.2084, bin28.fa_assembly.RAST.CDS.1605, bin28.fa_assembly.RAST.CDS.201, bin28.fa_assembly.RAST.CDS.608_mRNA, bin28.fa_assembly.RAST.CDS.109, bin28.fa_assembly.RAST.CDS.201_mRNA, bin28.fa_assembly.RAST.CDS.2021_mRNA, bin28.fa_assembly.RAST.CDS.428_mRNA, bin28.fa_assembly.RAST.CDS.675, bin28.fa_assembly.RAST.CDS.376_mRNA, bin28.fa_assembly.RAST.CDS.1246_mRNA, bin28.fa_assembly.RAST.CDS.1696_mRNA, bin28.fa_assembly.RAST.CDS.552_mRNA, bin28.fa_assembly.RAST.CDS.399, bin28.fa_assembly.RAST.CDS.1232, bin28.fa_assembly.RAST.CDS.2084_mRNA, bin28.fa_assembly.RAST.CDS.1028_mRNA, bin28.fa_assembly.RAST.CDS.1159, bin28.fa_assembly.RAST.CDS.1699_mRNA, bin28.fa_assembly.RAST.CDS.552, bin28.fa_assembly.RAST.CDS.571_mRNA, bin28.fa_assembly.RAST.CDS.1265_mRNA, bin28.fa_assembly.RAST.CDS.1265, bin28.fa_assembly.RAST.CDS.827, bin28.fa_assembly.RAST.CDS.551_mRNA, bin28.fa_assembly.RAST.CDS.804, bin28.fa_assembly.RAST.CDS.1701, bin28.fa_assembly.RAST.CDS.827_mRNA, bin28.fa_assembly.RAST.CDS.556, bin28.fa_assembly.RAST.CDS.1028, bin28.fa_assembly.RAST.CDS.376, bin28.fa_assembly.RAST.CDS.394_mRNA, bin28.fa_assembly.RAST.CDS.1160, bin28.fa_assembly.RAST.CDS.674_mRNA, bin28.fa_assembly.RAST.CDS.395_mRNA, bin28.fa_assembly.RAST.CDS.2107, bin28.fa_assembly.RAST.CDS.1878_mRNA, bin28.fa_assembly.RAST.CDS.458_mRNA, bin28.fa_assembly.RAST.CDS.388, bin28.fa_assembly.RAST.CDS.1232_mRNA, bin28.fa_assembly.RAST.CDS.1060_mRNA, bin28.fa_assembly.RAST.CDS.659_mRNA, bin28.fa_assembly.RAST.CDS.553, bin28.fa_assembly.RAST.CDS.1925_mRNA, bin28.fa_assembly.RAST.CDS.428, bin28.fa_assembly.RAST.CDS.460, bin28.fa_assembly.RAST.CDS.172_mRNA, bin28.fa_assembly.RAST.CDS.1698_mRNA, bin28.fa_assembly.RAST.CDS.553_mRNA, bin28.fa_assembly.RAST.CDS.657, bin28.fa_assembly.RAST.CDS.1698, bin28.fa_assembly.RAST.CDS.1242, bin28.fa_assembly.RAST.CDS.659, bin28.fa_assembly.RAST.CDS.1437, bin28.fa_assembly.RAST.CDS.1697, bin28.fa_assembly.RAST.CDS.1748, bin28.fa_assembly.RAST.CDS.1700, bin28.fa_assembly.RAST.CDS.166, bin28.fa_assembly.RAST.CDS.551, bin28.fa_assembly.RAST.CDS.1159_mRNA, bin28.fa_assembly.RAST.CDS.378_mRNA, bin28.fa_assembly.RAST.CDS.1748_mRNA, bin28.fa_assembly.RAST.CDS.380, bin28.fa_assembly.RAST.CDS.392_mRNA, bin28.fa_assembly.RAST.CDS.378, bin28.fa_assembly.RAST.CDS.674, bin28.fa_assembly.RAST.CDS.390, bin28.fa_assembly.RAST.CDS.555, bin28.fa_assembly.RAST.CDS.109_mRNA, bin28.fa_assembly.RAST.CDS.395, bin28.fa_assembly.RAST.CDS.1878, bin28.fa_assembly.RAST.CDS.1704, bin28.fa_assembly.RAST.CDS.166_mRNA, bin28.fa_assembly.RAST.CDS.2022, bin28.fa_assembly.RAST.CDS.377_mRNA, bin28.fa_assembly.RAST.CDS.1027_mRNA, bin28.fa_assembly.RAST.CDS.2107_mRNA, bin28.fa_assembly.RAST.CDS.1696, bin28.fa_assembly.RAST.CDS.393_mRNA, bin28.fa_assembly.RAST.CDS.388_mRNA, bin28.fa_assembly.RAST.CDS.391, bin28.fa_assembly.RAST.CDS.556_mRNA, bin28.fa_assembly.RAST.CDS.391_mRNA, bin28.fa_assembly.RAST.CDS.1437_mRNA, bin28.fa_assembly.RAST.CDS.172, bin28.fa_assembly.RAST.CDS.1438, bin28.fa_assembly.RAST.CDS.2021, bin28.fa_assembly.RAST.CDS.1158, bin28.fa_assembly.RAST.CDS.1618, bin28.fa_assembly.RAST.CDS.1622, bin28.fa_assembly.RAST.CDS.1621, bin28.fa_assembly.RAST.CDS.992, bin28.fa_assembly.RAST.CDS.991, bin28.fa_assembly.RAST.CDS.419_mRNA, bin28.fa_assembly.RAST.CDS.992_mRNA, bin28.fa_assembly.RAST.CDS.419, bin28.fa_assembly.RAST.CDS.991_mRNA, bin28.fa_assembly.RAST.CDS.1304_mRNA, bin28.fa_assembly.RAST.CDS.1304, bin28.fa_assembly.RAST.CDS.21, bin28.fa_assembly.RAST.CDS.944_mRNA, bin28.fa_assembly.RAST.CDS.411_mRNA, bin28.fa_assembly.RAST.CDS.1934_mRNA, bin28.fa_assembly.RAST.CDS.18_mRNA, bin28.fa_assembly.RAST.CDS.411, bin28.fa_assembly.RAST.CDS.715, bin28.fa_assembly.RAST.CDS.1988_mRNA, bin28.fa_assembly.RAST.CDS.953_mRNA, bin28.fa_assembly.RAST.CDS.326_mRNA, bin28.fa_assembly.RAST.CDS.18, bin28.fa_assembly.RAST.CDS.397, bin28.fa_assembly.RAST.CDS.400_mRNA, bin28.fa_assembly.RAST.CDS.1988, bin28.fa_assembly.RAST.CDS.397_mRNA, bin28.fa_assembly.RAST.CDS.1247, bin28.fa_assembly.RAST.CDS.715_mRNA, bin28.fa_assembly.RAST.CDS.326, bin28.fa_assembly.RAST.CDS.731, bin28.fa_assembly.RAST.CDS.953, bin28.fa_assembly.RAST.CDS.944, bin28.fa_assembly.RAST.CDS.213, bin28.fa_assembly.RAST.CDS.485, bin28.fa_assembly.RAST.CDS.213_mRNA, bin28.fa_assembly.RAST.CDS.520, bin28.fa_assembly.RAST.CDS.1247_mRNA, bin28.fa_assembly.RAST.CDS.21_mRNA, bin28.fa_assembly.RAST.CDS.214_mRNA, bin28.fa_assembly.RAST.CDS.400, bin28.fa_assembly.RAST.CDS.214, bin28.fa_assembly.RAST.CDS.520_mRNA, bin28.fa_assembly.RAST.CDS.731_mRNA, bin28.fa_assembly.RAST.CDS.485_mRNA, bin28.fa_assembly.RAST.CDS.1934, bin28.fa_assembly.RAST.CDS.1770_mRNA, bin28.fa_assembly.RAST.CDS.818, bin28.fa_assembly.RAST.CDS.1413, bin28.fa_assembly.RAST.CDS.325_mRNA, bin28.fa_assembly.RAST.CDS.818_mRNA, bin28.fa_assembly.RAST.CDS.325, bin28.fa_assembly.RAST.CDS.464, bin28.fa_assembly.RAST.CDS.464_mRNA, bin28.fa_assembly.RAST.CDS.1413_mRNA, bin28.fa_assembly.RAST.CDS.1770, bin28.fa_assembly.RAST.CDS.537_mRNA, bin28.fa_assembly.RAST.CDS.537, bin28.fa_assembly.RAST.CDS.643_mRNA, bin28.fa_assembly.RAST.CDS.643, bin28.fa_assembly.RAST.CDS.211, bin28.fa_assembly.RAST.CDS.433, bin28.fa_assembly.RAST.CDS.1243, bin28.fa_assembly.RAST.CDS.1710, bin28.fa_assembly.RAST.CDS.171, bin28.fa_assembly.RAST.CDS.1787, bin28.fa_assembly.RAST.CDS.945, bin28.fa_assembly.RAST.CDS.945_mRNA, bin28.fa_assembly.RAST.CDS.1153, bin28.fa_assembly.RAST.CDS.1296_mRNA, bin28.fa_assembly.RAST.CDS.640, bin28.fa_assembly.RAST.CDS.234_mRNA, bin28.fa_assembly.RAST.CDS.1710_mRNA, bin28.fa_assembly.RAST.CDS.1320_mRNA, bin28.fa_assembly.RAST.CDS.639_mRNA, bin28.fa_assembly.RAST.CDS.1787_mRNA, bin28.fa_assembly.RAST.CDS.640_mRNA, bin28.fa_assembly.RAST.CDS.1440, bin28.fa_assembly.RAST.CDS.1297, bin28.fa_assembly.RAST.CDS.639, bin28.fa_assembly.RAST.CDS.1440_mRNA, bin28.fa_assembly.RAST.CDS.1296, bin28.fa_assembly.RAST.CDS.1153_mRNA, bin28.fa_assembly.RAST.CDS.1320, bin28.fa_assembly.RAST.CDS.234, bin28.fa_assembly.RAST.CDS.1297_mRNA, bin28.fa_assembly.RAST.CDS.19_mRNA, bin28.fa_assembly.RAST.CDS.171_mRNA, bin28.fa_assembly.RAST.CDS.19, bin28.fa_assembly.RAST.CDS.626, bin28.fa_assembly.RAST.CDS.1426, bin28.fa_assembly.RAST.CDS.626_mRNA, bin28.fa_assembly.RAST.CDS.1426_mRNA, bin28.fa_assembly.RAST.CDS.651, bin28.fa_assembly.RAST.CDS.751, bin28.fa_assembly.RAST.CDS.1088, bin28.fa_assembly.RAST.CDS.1088_mRNA, bin28.fa_assembly.RAST.CDS.651_mRNA, bin28.fa_assembly.RAST.CDS.239_mRNA, bin28.fa_assembly.RAST.CDS.239